Ubiquinone and other terpenoid-quinone biosynthesis in Ureaplasma urealyticum serovar 12 str ATCC 33696
Subsystem of AGORA2 Ureaplasma urealyticum serovar 12 str ATCC 33696, a genome-scale metabolic model of Ureaplasma urealyticum serovar 12 str ATCC 33696, version 2.01. It holds 5 reactions.

1. 2-octaprenyl-6-methoxyphenol hydroxylase (anaerobic), EC 1.14.13.-
   2-Octaprenyl-6-methoxyphenol + 2 ATP + 3 H2O + NAD+ → 2-Octaprenyl-6-methoxy-1,4-benzoquinol + 2 ADP + 3 H+ + NADH + 2 phosphate  (cytosol)

2. 2-Octaprenyl-6-methoxy-benzoquinol methylase, EC 2.1.1.201
   2-Octaprenyl-6-methoxy-1,4-benzoquinol + S-Adenosyl-L-methionine → 2-Octaprenyl-3-methyl-6-methoxy- 1,4-benzoquinol + S-Adenosyl-L-homocysteine + H+  (cytosol)

3. 2-Octaprenyl-3-methyl-6-methoxy-1,4-benzoquinol hydroxylase (anaerobic), EC 1.14.13.-
   2-Octaprenyl-3-methyl-6-methoxy- 1,4-benzoquinol + 2 ATP + 3 H2O + NAD+ → 2-Octaprenyl-3-methyl-5-hydroxy-6-methoxy-1,4-benzoquinol + 2 ADP + 3 H+ + NADH + 2 phosphate  (cytosol)

4. 3-Dimethylubiquinonol 3-methyltransferase, EC 2.1.1.64
   2-Octaprenyl-3-methyl-5-hydroxy-6-methoxy-1,4-benzoquinol + S-Adenosyl-L-methionine → S-Adenosyl-L-homocysteine + H+ + Ubiquinol-8  (cytosol)

5. 2-Octaprenylphenol hydroxylase (anaerobic)
   2-Octaprenylphenol + 2 ATP + 3 H2O + NAD+ → 2-Octaprenyl-6-hydroxyphenol + 2 ADP + 3 H+ + NADH + 2 phosphate  (cytosol)